Glycerophospholipid metabolism - Yersinia pestis Antiqua (biovar Antiqua)
KEGG pathway ypa00564
Organism: Yersinia pestis Antiqua (biovar Antiqua) (Prokaryotes > Bacteria > Enterobacteria > Yersinia)
Genes are placed on KEGG's reference pathway by orthology. The organism may not use every step.
Class: Metabolism > Lipid metabolism

[Phosphatidylethanolamine (PE) biosynthesis, PA => PS => PE (module M00093, complete in this genome)]
1) Phosphatidate => CDP-diacylglycerol. CTP + Phosphatidate <=> Diphosphate + CDP-diacylglycerol (R01799, EC 2.7.7.41). Catalysed by phosphatidate cytidylyltransferase: YPA_0526, YPA_2561.
2) CDP-diacylglycerol => Phosphatidylserine. CDP-diacylglycerol + L-Serine <=> CMP + Phosphatidylserine (R01800, EC 2.7.8.8). Catalysed by CDP-diacylglycerol---serine O-phosphatidyltransferase: YPA_2764.
3) Phosphatidylserine => Phosphatidylethanolamine. Phosphatidylserine <=> Phosphatidylethanolamine + CO2 (R02055, EC 4.1.1.65). Catalysed by phosphatidylserine decarboxylase: YPA_3920.

[Further reactions]
- 1,2-Diacyl-sn-glycerol => Phosphatidate. ATP + 1,2-Diacyl-sn-glycerol <=> ADP + Phosphatidate (R02240, EC 2.7.1.107). Catalysed by diacylglycerol kinase (ATP): YPA_3971.
- Phosphatidylcholine => 1-Acyl-sn-glycero-3-phosphocholine. Phosphatidylcholine + H2O <=> 1-Acyl-sn-glycero-3-phosphocholine + Fatty acid (R01315, EC 3.1.1.4). Catalysed by phospholipase A1/A2: YPA_0188.
- Phosphatidylcholine => 2-Acyl-sn-glycero-3-phosphocholine. Phosphatidylcholine + H2O <=> 2-Acyl-sn-glycero-3-phosphocholine + Fatty acid (R01316, EC 3.1.1.32). Catalysed by phospholipase A1/A2: YPA_0188.
- sn-Glycero-3-phosphocholine => sn-Glycerol 3-phosphate + Choline. sn-Glycero-3-phosphocholine + H2O <=> Choline + sn-Glycerol 3-phosphate (R01030, EC 3.1.4.46). Catalysed by glycerophosphoryl diester phosphodiesterase: YPA_0195, YPA_0232.
- sn-Glycerol 3-phosphate <=> Glycerone phosphate. sn-Glycerol 3-phosphate + NAD+ <=> Glycerone phosphate + NADH + H+ (R00842, EC 1.1.1.94). Catalysed by glycerol-3-phosphate dehydrogenase (NAD(P)+): YPA_3474.
- 1-Acyl-sn-glycerol 3-phosphate => Phosphatidate. Phosphatidate + CoA <=> 1-Acyl-sn-glycerol 3-phosphate + Acyl-CoA (R02241, EC 2.3.1.51). Catalysed by 1-acyl-sn-glycerol-3-phosphate acyltransferase: YPA_3119.
- sn-Glycerol 3-phosphate <=> Glycerone phosphate. sn-Glycerol 3-phosphate + NADP+ <=> Glycerone phosphate + NADPH + H+ (R00844, EC 1.1.1.94). Catalysed by glycerol-3-phosphate dehydrogenase (NAD(P)+): YPA_3474.
- sn-Glycerol 3-phosphate <=> Glycerone phosphate. sn-Glycerol 3-phosphate + FAD <=> Glycerone phosphate + FADH2 (R00848, EC 1.1.5.3). Catalysed by glycerol-3-phosphate dehydrogenase: YPA_0196, YPA_3766; glycerol-3-phosphate dehydrogenase subunit B: YPA_0197; glycerol-3-phosphate dehydrogenase subunit C: YPA_0198.
- sn-Glycerol 3-phosphate => 1-Acyl-sn-glycerol 3-phosphate. sn-Glycerol 3-phosphate + Acyl-CoA <=> 1-Acyl-sn-glycerol 3-phosphate + CoA (R00851, EC 2.3.1.15). Catalysed by glycerol-3-phosphate O-acyltransferase: YPA_3972.
- sn-Glycerol 3-phosphate => 1-Acyl-sn-glycerol 3-phosphate. Acyl phosphate + sn-Glycerol 3-phosphate <=> 1-Acyl-sn-glycerol 3-phosphate + Orthophosphate (R12241, EC 2.3.1.275). Catalysed by acyl phosphate:glycerol-3-phosphate acyltransferase: YPA_3143.
- Phosphatidylserine => 2-Acyl-sn-glycero-3-phosphoserine. Phosphatidylserine + H2O <=> 2-Acyl-sn-glycero-3-phosphoserine + Fatty acid (R04034, EC 3.1.1.32). Catalysed by phospholipase A1/A2: YPA_0188.
- Phosphatidylethanolamine => 1-Acyl-sn-glycero-3-phosphoethanolamine. Phosphatidylethanolamine + H2O <=> 1-Acyl-sn-glycero-3-phosphoethanolamine + Fatty acid (R02053, EC 3.1.1.4). Catalysed by phospholipase A1/A2: YPA_0188.
- sn-Glycero-3-phosphoethanolamine => Ethanolamine + sn-Glycerol 3-phosphate. sn-Glycero-3-phosphoethanolamine + H2O <=> Ethanolamine + sn-Glycerol 3-phosphate (R01470, EC 3.1.4.46). Catalysed by glycerophosphoryl diester phosphodiesterase: YPA_0195, YPA_0232.
- Phosphatidylethanolamine => 2-Acyl-sn-glycero-3-phosphoethanolamine. Phosphatidylethanolamine + H2O <=> 2-Acyl-sn-glycero-3-phosphoethanolamine + Fatty acid (R02054, EC 3.1.1.32). Catalysed by phospholipase A1/A2: YPA_0188.
- 2-Acyl-sn-glycero-3-phosphoethanolamine => Phosphatidylethanolamine. Acyl-[acyl-carrier protein] + 2-Acyl-sn-glycero-3-phosphoethanolamine <=> Acyl-carrier protein + Phosphatidylethanolamine (R04864, EC 2.3.1.40). Catalysed by acyl-[acyl-carrier-protein]-phospholipid O-acyltransferase / long-chain-fatty-acid--[acyl-carrier-protein] ligase: YPA_0476.
- CDP-diacylglycerol => Phosphatidate. CDP-diacylglycerol + H2O <=> CMP + Phosphatidate (R01797, EC 3.6.1.26). Catalysed by CDP-diacylglycerol pyrophosphatase: YPA_3814.
- CDP-diacylglycerol => Phosphatidylglycerophosphate. CDP-diacylglycerol + sn-Glycerol 3-phosphate <=> CMP + Phosphatidylglycerophosphate (R01801, EC 2.7.8.5). Catalysed by CDP-diacylglycerol---glycerol-3-phosphate 3-phosphatidyltransferase: YPA_1245.
- Phosphatidylglycerophosphate => Phosphatidylglycerol. Phosphatidylglycerophosphate + H2O <=> Phosphatidylglycerol + Orthophosphate (R02029, EC 3.1.3.27). Catalysed by phosphatidylglycerophosphatase A: YPA_2673; phosphatidylglycerophosphatase B: YPA_1583; phosphatidylglycerophosphatase C: YPA_2363.
- Phosphatidylglycerol => Cardiolipin. 2 Phosphatidylglycerol <=> Cardiolipin + Glycerol (R07390, EC 2.7.8.-). Catalysed by cardiolipin synthase A/B: YPA_1546.

[Other genes on the map]
- YPA_0192: putative lysophospholipase [K01048; EC 3.1.1.5]

[Modules complete in this genome]
- Phosphatidylethanolamine (PE) biosynthesis, PA => PS => PE (M00093)
